# Methane metabolism - Pseudomonas aeruginosa PA1R
KEGG pathway paer00680
Organism: Pseudomonas aeruginosa PA1R (Prokaryotes > Bacteria > other Gammaproteobacteria > Pseudomonas)
Projected from a reference pathway through KEGG orthologs, so not all of it need apply to this organism.
Class: Metabolism > Energy metabolism

Methane is metabolized principally by methanotrophs and methanogens in the global carbon cycle. Methanotrophs consume methane as the only source of carbon, while methanogens produce methane as a metabolic byproduct. Methylotrophs, which are microorganisms that can obtain energy for growth by oxidizing one-carbon compounds, such as methanol and methane, are situated between methanotrophs and methanogens. Methanogens can obtain energy for growth by converting a limited number of substrates to methane under anaerobic conditions. Three types of methanogenic pathways are known: CO2 to methane, methanol to methane, and acetate to methane. Methanogens use 2-mercaptoethanesulfonate (CoM; coenzyme M) as the terminal methyl carrier in methanogenesis and have four enzymes for CoM biosynthesis. Coenzyme B-Coenzyme M heterodisulfide reductase (Hdr), requiring for the final reaction steps of methanogenic pathway, is divided into two types: cytoplasmic HdrABC in most methanogens and membrane-bound HdrED in Methanosarcina species. In methanotrophs and methyltrophs methane is oxidized to form formaldehyde, which is at the diverging point for further oxidation to CO2 for energy source and assimilation for biosynthesis. There are three pathways that convert formaldehyde to C2 or C3 compounds: serine pathway, ribulose monophosphate pathway, and xylulose monophosphate pathway. The first two pathways are found in prokaryotes and the third is found in yeast. As a special case of methylotrophs, various amines can be used as carbon sources in trimethylamine metabolism.

## Serine biosynthesis, glycerate-3P => serine (module M00020, complete in this genome)
Step 1: 3-Phospho-D-glycerate => 3-Phosphonooxypyruvate. 3-Phospho-D-glycerate + NAD+ <=> 3-Phosphonooxypyruvate + NADH + H+ (R01513, EC 1.1.1.95). Catalysed by D-3-phosphoglycerate dehydrogenase / 2-oxoglutarate reductase: PA1R_gp3825.
Step 2: 3-Phosphonooxypyruvate => O-Phospho-L-serine. O-Phospho-L-serine + 2-Oxoglutarate <=> 3-Phosphonooxypyruvate + L-Glutamate (R04173, EC 2.6.1.52). Catalysed by phosphoserine aminotransferase: PA1R_gp0998.
Step 3: O-Phospho-L-serine => L-Serine. O-Phospho-L-serine + H2O <=> L-Serine + Orthophosphate (R00582, EC 3.1.3.3). Catalysed by phosphoserine phosphatase: PA1R_gp2883; phosphoserine / homoserine phosphotransferase: PA1R_gp5334, PA1R_gp5374.

## Formaldehyde assimilation, serine pathway (module M00346, partly present)
Step 1: Glycine => L-Serine. 5,10-Methylenetetrahydrofolate + Glycine + H2O <=> Tetrahydrofolate + L-Serine (R00945, EC 2.1.2.1). Catalysed by glycine hydroxymethyltransferase: PA1R_gp0246, PA1R_gp2508, PA1R_gp3347.
Step 2: L-Serine => Hydroxypyruvate. Reaction R00588. No gene is listed for this step.
Step 3: Hydroxypyruvate => D-Glycerate. D-Glycerate + NAD+ <=> Hydroxypyruvate + NADH + H+ (R01388, EC 1.1.1.29). Catalysed by glycerate dehydrogenase: PA1R_gp2533.
Step 4: D-Glycerate => 2-Phospho-D-glycerate. D-Glycerate + ATP <=> 2-Phospho-D-glycerate + ADP (R08572, EC 2.7.1.165). Catalysed by glycerate 2-kinase: PA1R_gp5081.
Step 5: 2-Phospho-D-glycerate <=> Phosphoenolpyruvate. 2-Phospho-D-glycerate <=> Phosphoenolpyruvate + H2O (R00658, EC 4.2.1.11). Catalysed by enolase 1/2/3: PA1R_gp1452.
Step 6: Phosphoenolpyruvate => Oxaloacetate. Orthophosphate + Oxaloacetate <=> H2O + Phosphoenolpyruvate + CO2 (R00345, EC 4.1.1.31). Catalysed by phosphoenolpyruvate carboxylase: PA1R_gp1544.
Step 7: Oxaloacetate => (S)-Malate. Reaction R00342. No gene is listed for this step.
Step 8: (S)-Malate => L-Malyl-CoA. Reaction R01256. No gene is listed for this step.
Step 9: L-Malyl-CoA => Glyoxylate. Reaction R00473. No gene is listed for this step.
Step 10: Glyoxylate => Glycine. Reaction R00588. No gene is listed for this step.

## Formaldehyde assimilation, xylulose monophosphate pathway (module M00344, partly present)
Step 1: Formaldehyde => Glycerone. Reaction R01440. No gene is listed for this step.
Step 2: Glycerone => Glycerone phosphate. Reaction R01011. No gene is listed for this step.
Step 3: Glycerone phosphate <=> D-Fructose 1,6-bisphosphate. D-Fructose 1,6-bisphosphate <=> Glycerone phosphate + D-Glyceraldehyde 3-phosphate (R01068, EC 4.1.2.13). Catalysed by fructose-bisphosphate aldolase, class II: PA1R_gp4065.
Step 4: D-Fructose 1,6-bisphosphate => D-Fructose 6-phosphate. D-Fructose 1,6-bisphosphate + H2O <=> D-Fructose 6-phosphate + Orthophosphate (R00762, EC 3.1.3.11). Catalysed by fructose-1,6-bisphosphatase I: PA1R_gp3037.

## Further reactions
* Acetate <=> Acetyl phosphate. ATP + Acetate <=> ADP + Acetyl phosphate (R00315, EC 2.7.2.1). Catalysed by acetate kinase: PA1R_gp4358.
* Acetyl phosphate <=> Acetyl-CoA. Acetyl-CoA + Orthophosphate <=> CoA + Acetyl phosphate (R00230, EC 2.3.1.8). Catalysed by phosphate acetyltransferase: PA1R_gp4357.
* Acetate <=> Acetyl-CoA. ATP + Acetate + CoA <=> AMP + Diphosphate + Acetyl-CoA (R00235, EC 6.2.1.1). Catalysed by acetyl-CoA synthetase: PA1R_gp0350, PA1R_gp2649, PA1R_gp4410.
* L-Serine => 5,10-Methylenetetrahydromethanopterin. L-Serine + 5,6,7,8-Tetrahydromethanopterin <=> 5,10-Methylenetetrahydromethanopterin + Glycine + H2O (R09099, EC 2.1.2.1). Catalysed by glycine hydroxymethyltransferase: PA1R_gp0246, PA1R_gp2508, PA1R_gp3347.
* 2-Phospho-D-glycerate <=> 3-Phospho-D-glycerate (R01518, EC 5.4.2.12). Catalysed by 2,3-bisphosphoglycerate-independent phosphoglycerate mutase: PA1R_gp3058.
* Formate => CO2. Formate + NAD+ <=> H+ + CO2 + NADH (R00519, EC 1.17.1.9). Catalysed by formate dehydrogenase major subunit: PA1R_gp2732; formate dehydrogenase iron-sulfur subunit: PA1R_gp2731; formate dehydrogenase subunit gamma: PA1R_gp2730.
* Pyruvate => Phosphoenolpyruvate. ATP + Pyruvate + H2O <=> AMP + Phosphoenolpyruvate + Orthophosphate (R00199, EC 2.7.9.2). Catalysed by pyruvate, water dikinase: PA1R_gp5347, PA1R_gp5387.
* Formaldehyde => Formate. Formaldehyde + NAD+ + H2O <=> Formate + NADH + H+ (R00604, EC 1.2.1.46). Catalysed by glutathione-independent formaldehyde dehydrogenase: PA1R_gp3354.
* S-(Hydroxymethyl)glutathione => S-Formylglutathione. S-(Hydroxymethyl)glutathione + NAD+ <=> S-Formylglutathione + NADH + H+ (R06983, EC 1.1.1.284). Catalysed by S-(hydroxymethyl)glutathione dehydrogenase / alcohol dehydrogenase: PA1R_gp1447.
* S-Formylglutathione => Formate. S-Formylglutathione + H2O <=> Formate + Glutathione (R00527, EC 3.1.2.12). Catalysed by S-formylglutathione hydrolase: PA1R_gp1446.

## Modules complete in this genome
* Serine biosynthesis, glycerate-3P => serine (M00020)
